One subsystem of 1263052.0 (lanl/friendlyNets), a genome-scale metabolic model of Phocaeicola plebeius CAG:211: 3 reactions and 2 genes.
The model file names no subsystems; reactions are grouped by the subsystem or pathway that their identifiers have in BiGG, VMH, KEGG or MetaCyc, so a group may be only a fragment of its pathway.

reaction | equation | compartment | EC | gene rule | PMID
Sedoheptulose 1,7-bisphosphate D-glyceraldehyde-3-phosphate-lyase | Sedoheptulose 1,7-bisphosphate <=> D-Erythrose4-phosphate + Glycerone-phosphate | cytosol | 4.1.2.-, 4.1.2.13 | CCZ87631.1 | -
D-Fructose 6-phosphate:D-glyceraldehyde-3-phosphate glycolaldehyde transferase | D-fructose-6-phosphate + Glyceraldehyde3-phosphate <=> D-Xylulose5-phosphate + D-Erythrose4-phosphate | cytosol | 2.2.1.1 | CCZ86453.1 | -
D-fructose-6-phosphate D-erythrose-4-phosphate-lyase (adding phosphate, acetyl-phosphate-forming) | 6-O-phosphonato-beta-D-fructofuranose + Phosphate => H2O + Acetylphosphate + D-Erythrose4-phosphate | cytosol | 4.1.2.22 | - | -

Subsystem: Carbon fixation in photosynthetic organisms